A KEGG organism pathway
Organism: Lactobacillus acidophilus FSI4 (Prokaryotes > Bacteria > Bacilli > Lactobacillus)
The steps and any description are KEGG's general ones. This genome's genes are matched to them by orthology.

## Reaction sequence 1
(1) L-Aspartate <=> 4-Phospho-L-aspartate. ATP + L-Aspartate <=> ADP + 4-Phospho-L-aspartate (R00480, EC 2.7.2.4). Catalysed by aspartate kinase: SD55_0872.
(2) 4-Phospho-L-aspartate <=> L-Aspartate 4-semialdehyde. L-Aspartate 4-semialdehyde + Orthophosphate + NADP+ <=> 4-Phospho-L-aspartate + NADPH + H+ (R02291, EC 1.2.1.11). Catalysed by aspartate-semialdehyde dehydrogenase: SD55_0879.
(3) L-Aspartate 4-semialdehyde <=> L-Homoserine. L-Homoserine + NAD+ <=> L-Aspartate 4-semialdehyde + NADH + H+ (R01773, EC 1.1.1.3). Catalysed by homoserine dehydrogenase: SD55_1211. Alternatively: L-Homoserine + NADP+ <=> L-Aspartate 4-semialdehyde + NADPH + H+ (R01775, EC 1.1.1.3). Catalysed by homoserine dehydrogenase: SD55_1211.
(4) L-Homoserine <=> O-Phospho-L-homoserine. ATP + L-Homoserine <=> ADP + O-Phospho-L-homoserine (R01771, EC 2.7.1.39). Catalysed by homoserine kinase: thrB (SD55_1210).
(5) O-Phospho-L-homoserine <=> L-Threonine. O-Phospho-L-homoserine + H2O <=> L-Threonine + Orthophosphate (R01466, EC 4.2.3.1). Catalysed by threonine synthase: thrC (SD55_1212).

## Reaction sequence 2
(1) Dimethylallyl diphosphate + Isopentenyl diphosphate <=> Geranyl diphosphate. Dimethylallyl diphosphate + Isopentenyl diphosphate <=> Diphosphate + Geranyl diphosphate (R01658, EC 2.5.1.1). Catalysed by geranylgeranyl diphosphate synthase, type II: SD55_1318.
(2) Geranyl diphosphate + Isopentenyl diphosphate <=> trans,trans-Farnesyl diphosphate. Geranyl diphosphate + Isopentenyl diphosphate <=> Diphosphate + trans,trans-Farnesyl diphosphate (R02003, EC 2.5.1.10). Catalysed by geranylgeranyl diphosphate synthase, type II: SD55_1318.
(3) trans,trans-Farnesyl diphosphate + Isopentenyl diphosphate <=> Geranylgeranyl diphosphate. trans,trans-Farnesyl diphosphate + Isopentenyl diphosphate <=> Diphosphate + Geranylgeranyl diphosphate (R02061, EC 2.5.1.29). Catalysed by geranylgeranyl diphosphate synthase, type II: SD55_1318.

## Reaction sequence 3
(1) L-Serine <=> O-Acetyl-L-serine. L-Serine + Acetyl-CoA <=> O-Acetyl-L-serine + CoA (R00586, EC 2.3.1.30). Catalysed by serine O-acetyltransferase: metA (SD55_1232).
(2) O-Acetyl-L-serine + Hydrogen sulfide <=> L-Cysteine. O-Acetyl-L-serine + Hydrogen sulfide <=> L-Cysteine + Acetate (R00897, EC 2.5.1.47). Catalysed by cysteine synthase: SD55_1233.

## Reaction sequence 4 (genes listed for only part of it)
(1) L-Aspartate <=> 4-Phospho-L-aspartate. Reaction R00480 (SD55_0872), as in step 1 of reaction sequence 1.
(2) 4-Phospho-L-aspartate <=> L-Aspartate 4-semialdehyde. Reaction R02291 (SD55_0879), as in step 2 of reaction sequence 1.
(3) L-Aspartate 4-semialdehyde <=> (2S,4S)-4-Hydroxy-2,3,4,5-tetrahydrodipicolinate. L-Aspartate 4-semialdehyde + Pyruvate <=> (2S,4S)-4-Hydroxy-2,3,4,5-tetrahydrodipicolinate + H2O (R10147, EC 4.3.3.7). Catalysed by 4-hydroxy-tetrahydrodipicolinate synthase: SD55_0876.
(4) (2S,4S)-4-Hydroxy-2,3,4,5-tetrahydrodipicolinate <=> 2,3,4,5-Tetrahydrodipicolinate. 2,3,4,5-Tetrahydrodipicolinate + NAD+ + H2O <=> (2S,4S)-4-Hydroxy-2,3,4,5-tetrahydrodipicolinate + NADH + H+ (R04198, EC 1.17.1.8). Catalysed by 4-hydroxy-tetrahydrodipicolinate reductase: dapB (SD55_0877). Alternatively: 2,3,4,5-Tetrahydrodipicolinate + NADP+ + H2O <=> (2S,4S)-4-Hydroxy-2,3,4,5-tetrahydrodipicolinate + NADPH + H+ (R04199, EC 1.17.1.8). Catalysed by 4-hydroxy-tetrahydrodipicolinate reductase: dapB.
(5) 2,3,4,5-Tetrahydrodipicolinate <=> LL-2,6-Diaminoheptanedioate. Reaction R07613. No gene is listed for this step.
(6) LL-2,6-Diaminoheptanedioate <=> meso-2,6-Diaminoheptanedioate (R02735, EC 5.1.1.7). Catalysed by diaminopimelate epimerase: dapF (SD55_0871).
(7) meso-2,6-Diaminoheptanedioate <=> L-Lysine. meso-2,6-Diaminoheptanedioate <=> L-Lysine + CO2 (R00451, EC 4.1.1.20). Catalysed by diaminopimelate decarboxylase: lysA1 (SD55_0873).

## Reaction sequence 5 (genes listed for only part of it)
(1) Acetyl-CoA <=> Acetoacetyl-CoA. 2 Acetyl-CoA <=> CoA + Acetoacetyl-CoA (R00238, EC 2.3.1.9). Catalysed by acetyl-CoA C-acetyltransferase: thil (SD55_0650).
(2) Acetoacetyl-CoA + Acetyl-CoA <=> (S)-3-Hydroxy-3-methylglutaryl-CoA. (S)-3-Hydroxy-3-methylglutaryl-CoA + CoA <=> Acetyl-CoA + H2O + Acetoacetyl-CoA (R01978, EC 2.3.3.10). Catalysed by hydroxymethylglutaryl-CoA synthase: hmcS (SD55_0652).
(3) (S)-3-Hydroxy-3-methylglutaryl-CoA <=> (R)-Mevalonate. Reaction R02082. No gene is listed for this step.
(4) (R)-Mevalonate <=> (R)-5-Phosphomevalonate. ATP + (R)-Mevalonate <=> ADP + (R)-5-Phosphomevalonate (R02245, EC 2.7.1.36). Catalysed by mevalonate kinase: mvaK (SD55_1172).
(5) (R)-5-Phosphomevalonate <=> (R)-5-Diphosphomevalonate. ATP + (R)-5-Phosphomevalonate <=> ADP + (R)-5-Diphosphomevalonate (R03245, EC 2.7.4.2). Catalysed by phosphomevalonate kinase: SD55_1174.
(6) (R)-5-Diphosphomevalonate <=> Isopentenyl diphosphate. ATP + (R)-5-Diphosphomevalonate <=> ADP + Orthophosphate + Isopentenyl diphosphate + CO2 (R01121, EC 4.1.1.33). Catalysed by diphosphomevalonate decarboxylase: mvaD (SD55_1173).
(7) Isopentenyl diphosphate <=> Dimethylallyl diphosphate (R01123, EC 5.3.3.2). Catalysed by isopentenyl-diphosphate Delta-isomerase: SD55_1175.

## Reaction sequence 6 (genes listed for only part of it)
(1) D-Glucose 1-phosphate <=> ADP-glucose. ATP + D-Glucose 1-phosphate <=> Diphosphate + ADP-glucose (R00948, EC 2.7.7.27). Catalysed by glucose-1-phosphate adenylyltransferase: glgC (SD55_0704), glgD (SD55_0705).
(2) ADP-glucose <=> Amylose. ADP-glucose + Amylose <=> ADP + Amylose (R02421, EC 2.4.1.21). Catalysed by starch synthase: glgA (SD55_0706).
(3) Amylose <=> Starch (R02110, EC 2.4.1.18). Catalysed by 1,4-alpha-glucan branching enzyme: glgB (SD55_0703).
(4) Starch <=> Maltodextrin. Reaction R11261. No gene is listed for this step.
(5) Maltodextrin <=> 1-alpha-D-[(1->4)-alpha-D-Glucosyl](n-1)-alpha-D-glucopyranoside. Reaction R01824. No gene is listed for this step.
(6) 1-alpha-D-[(1->4)-alpha-D-Glucosyl](n-1)-alpha-D-glucopyranoside <=> alpha,alpha-Trehalose. Reaction R11256. No gene is listed for this step.

## Further reactions
- (S)-3-Hydroxy-3-methylglutaryl-CoA <=> (R)-Mevalonate. (R)-Mevalonate + CoA + 2 NAD+ <=> (S)-3-Hydroxy-3-methylglutaryl-CoA + 2 NADH + 2 H+ (R02081, EC 1.1.1.88). Catalysed by hydroxymethylglutaryl-CoA reductase: hmdH (SD55_0651).
- 3-Methyl-2-oxobutanoic acid <=> L-Valine. L-Valine + 2-Oxoglutarate <=> 3-Methyl-2-oxobutanoic acid + L-Glutamate (R01214, EC 2.6.1.42). Catalysed by branched-chain amino acid aminotransferase: ilvE (SD55_1330).
- (S)-3-Methyl-2-oxopentanoic acid <=> L-Isoleucine. L-Isoleucine + 2-Oxoglutarate <=> (S)-3-Methyl-2-oxopentanoic acid + L-Glutamate (R02199, EC 2.6.1.42). Catalysed by branched-chain amino acid aminotransferase: ilvE.
- Glycine <=> L-Serine. 5,10-Methylenetetrahydrofolate + Glycine + H2O <=> Tetrahydrofolate + L-Serine (R00945, EC 2.1.2.1). Catalysed by glycine hydroxymethyltransferase: glyA (SD55_0252).
- Riboflavin <=> FMN. ATP + Riboflavin <=> ADP + FMN (R00549, EC 2.7.1.26). Catalysed by riboflavin kinase / FMN adenylyltransferase: ribC (SD55_1248).
- FMN <=> FAD. ATP + FMN <=> Diphosphate + FAD (R00161, EC 2.7.7.2). Catalysed by riboflavin kinase / FMN adenylyltransferase: ribC.
- D-Fructose 6-phosphate <=> D-Mannose 6-phosphate. D-Mannose 6-phosphate <=> D-Fructose 6-phosphate (R00772, EC 5.3.1.8). Catalysed by mannose-6-phosphate isomerase: SD55_0763.
- D-Glyceraldehyde 3-phosphate + Pyruvate <=> 1-Deoxy-D-xylulose 5-phosphate. Pyruvate + D-Glyceraldehyde 3-phosphate <=> 1-Deoxy-D-xylulose 5-phosphate + CO2 (R05636, EC 2.2.1.7). Catalysed by 1-deoxy-D-xylulose-5-phosphate synthase: SD55_0352.
- Anthraniloyl-CoA <=> 2-Methylquinolin-4-ol. Anthraniloyl-CoA + 2 Malonyl-CoA <=> 2-Methylquinolin-4-ol + 3 CO2 + 3 CoA (R12049, EC 2.3.1.-). Catalysed by acyl carrier protein: acpP (SD55_1298).
- L-Methionine <=> S-Adenosyl-L-methionine. Orthophosphate + Diphosphate + S-Adenosyl-L-methionine <=> ATP + L-Methionine + H2O (R00177, EC 2.5.1.6). Catalysed by S-adenosylmethionine synthetase: metK2 (SD55_1621).
- Ammonia <=> L-Glutamine. ATP + L-Glutamate + Ammonia <=> ADP + Orthophosphate + L-Glutamine (R00253, EC 6.3.1.2). Catalysed by glutamine synthetase: glnA (SD55_1475).
- L-Glutamine <=> Carbamoyl phosphate. 2 ATP + L-Glutamine + HCO3- + H2O <=> 2 ADP + Orthophosphate + L-Glutamate + Carbamoyl phosphate (R00575, EC 6.3.5.5). Catalysed by carbamoyl-phosphate synthase large subunit: carB1 (SD55_1152), carB2 (SD55_1362); carbamoyl-phosphate synthase small subunit: SD55_1153, carA (SD55_1363).
- trans,trans-Farnesyl diphosphate <=> di-trans,poly-cis-Undecaprenyl diphosphate. trans,trans-Farnesyl diphosphate + 8 Isopentenyl diphosphate <=> di-trans,poly-cis-Undecaprenyl diphosphate + 8 Diphosphate (R06447, EC 2.5.1.31). Catalysed by undecaprenyl diphosphate synthase: SD55_1260.
- Malonyl-CoA <=> Dodecanoyl-[acyl-carrier protein]. Malonyl-CoA + Acetyl-CoA <=> Dodecanoyl-[acyl-carrier protein] (R11671). Catalysed by 3-oxoacyl-[acyl-carrier protein] reductase: fabG (SD55_0686).
- Oxaloacetate <=> Phosphoenolpyruvate. ATP + Oxaloacetate <=> ADP + Phosphoenolpyruvate + CO2 (R00341, EC 4.1.1.49). Catalysed by phosphoenolpyruvate carboxykinase (ATP): SD55_0493.
- Phosphoenolpyruvate + Glycerone <=> Pyruvate + Glycerone phosphate (R01012, EC 2.7.1.121). Catalysed by phosphoenolpyruvate---glycerone phosphotransferase subunit DhaK: SD55_1415.
- Pyruvate <=> Phosphoenolpyruvate. ATP + Pyruvate <=> ADP + Phosphoenolpyruvate (R00200, EC 2.7.1.40). Catalysed by pyruvate kinase: kpyK (SD55_0973).
- (S)-4-Hydroxymandelate <=> 4-Hydroxyphenylglyoxylate. (S)-4-Hydroxymandelate + Oxygen <=> 4-Hydroxyphenylglyoxylate + Hydrogen peroxide (R06633, EC 1.1.3.46). Catalysed by 4-hydroxymandelate oxidase: SD55_1597.
- Dimethylallyl diphosphate <=> tRNA containing 6-isopentenyladenosine. Dimethylallyl diphosphate + tRNA adenine <=> Diphosphate + tRNA containing 6-isopentenyladenosine (R01122, EC 2.5.1.75). Catalysed by tRNA dimethylallyltransferase: miaA (SD55_1477).
- Menaquinone <=> Menaquinol. Menaquinone + H+ + NADH <=> Menaquinol + NAD+ (R02964, EC 1.6.5.2). Catalysed by NAD(P)H dehydrogenase (quinone): SD55_1016.
- Phylloquinol <=> Phylloquinone. Phylloquinone + NADH + H+ <=> Phylloquinol + NAD+ (R03816, EC 1.6.5.2). Catalysed by NAD(P)H dehydrogenase (quinone): SD55_1016.
- 3-Phospho-D-glycerate <=> 3-Phospho-D-glyceroyl phosphate. ATP + 3-Phospho-D-glycerate <=> ADP + 3-Phospho-D-glyceroyl phosphate (R01512, EC 2.7.2.3). Catalysed by phosphoglycerate kinase: pgk (SD55_0722).
- L-Serine <=> Pyruvate. L-Serine <=> Pyruvate + Ammonia (R00220, EC 4.3.1.17). Catalysed by L-serine dehydratase: sdhB (SD55_1380), sdhA (SD55_1381).
- 2-Oxo-5-methylthiopentanoic acid <=> Homomethionine. 2-Oxo-5-methylthiopentanoic acid + L-Amino acid <=> Homomethionine + 2-Oxo acid (R08622, EC 2.6.1.-). Catalysed by branched-chain amino acid aminotransferase: ilvE.
- L-Homocysteine <=> L-Methionine. S-Methyl-L-methionine + L-Homocysteine <=> 2 L-Methionine (R11063, EC 2.1.1.10). Catalysed by homocysteine S-methyltransferase: mmuM (SD55_1018).
- D-Glycerate <=> 2-Phospho-D-glycerate. D-Glycerate + ATP <=> 2-Phospho-D-glycerate + ADP (R08572, EC 2.7.1.165). Catalysed by glycerate 2-kinase: SD55_0742.
- 2-Phospho-D-glycerate <=> Phosphoenolpyruvate. 2-Phospho-D-glycerate <=> Phosphoenolpyruvate + H2O (R00658, EC 4.2.1.11). Catalysed by enolase 1/2/3: eno (SD55_0910).
- Ammonia <=> L-Glutamine. L-Glutamine + H2O <=> L-Glutamate + Ammonia (R00256, EC 3.5.1.2, 6.3.5.5). Catalysed by carbamoyl-phosphate synthase large subunit: carB1, carB2; carbamoyl-phosphate synthase small subunit: SD55_1153, carA; phosphoribosylformylglycinamidine synthase subunit PurQ / glutaminase: purQ (SD55_1560).
- ATP + Glycerol <=> ADP + sn-Glycerol 3-phosphate (R00847, EC 2.7.1.30). Catalysed by glycerol kinase: glpK1 (SD55_1467), glpK2 (SD55_1870).
- Phosphatidylserine <=> Phosphatidylethanolamine. Phosphatidylserine <=> Phosphatidylethanolamine + CO2 (R02055, EC 4.1.1.65). Catalysed by phosphatidylserine decarboxylase: SD55_1607.
- Phosphatidate <=> CDP-diacylglycerol. CTP + Phosphatidate <=> Diphosphate + CDP-diacylglycerol (R01799, EC 2.7.7.41). Catalysed by phosphatidate cytidylyltransferase: cdsA (SD55_1259).
- Phosphatidate <=> 1-Acyl-sn-glycerol 3-phosphate. Phosphatidate + CoA <=> 1-Acyl-sn-glycerol 3-phosphate + Acyl-CoA (R02241, EC 2.3.1.51). Catalysed by 1-acyl-sn-glycerol-3-phosphate acyltransferase: SD55_1266.
- 1,2-Diacyl-sn-glycerol <=> Phosphatidate. ATP + 1,2-Diacyl-sn-glycerol <=> ADP + Phosphatidate (R02240, EC 2.7.1.107). Catalysed by diacylglycerol kinase (ATP): SD55_0559.
- L-Ornithine <=> Putrescine. L-Ornithine <=> Putrescine + CO2 (R00670, EC 4.1.1.17). Catalysed by ornithine decarboxylase: SD55_1011.
- sn-Glycerol 3-phosphate <=> Glycerone phosphate. sn-Glycerol 3-phosphate + NAD+ <=> Glycerone phosphate + NADH + H+ (R00842, EC 1.1.1.94). Catalysed by glycerol-3-phosphate dehydrogenase (NAD(P)+): gpsA (SD55_0701).
- sn-Glycerol 3-phosphate <=> Glycerone phosphate. sn-Glycerol 3-phosphate + NADP+ <=> Glycerone phosphate + NADPH + H+ (R00844, EC 1.1.1.94). Catalysed by glycerol-3-phosphate dehydrogenase (NAD(P)+): gpsA.
- D-Ribulose 5-phosphate <=> D-Xylulose 5-phosphate (R01529, EC 5.1.3.1). Catalysed by ribulose-phosphate 3-epimerase: SD55_1306.
- D-Fructose 6-phosphate <=> D-Fructose 1,6-bisphosphate. ATP + D-Fructose 6-phosphate <=> ADP + D-Fructose 1,6-bisphosphate (R00756, EC 2.7.1.11). Catalysed by 6-phosphofructokinase 1: SD55_0972.
- D-Fructose 1,6-bisphosphate <=> Glycerone phosphate + D-Glyceraldehyde 3-phosphate (R01068, EC 4.1.2.13). Catalysed by fructose-bisphosphate aldolase, class II: fbaA (SD55_1598).
- D-Glyceraldehyde 3-phosphate <=> Glycerone phosphate (R01015, EC 5.3.1.1). Catalysed by triosephosphate isomerase (TIM): tpiA (SD55_0723).
- D-Glyceraldehyde 3-phosphate <=> 3-Phospho-D-glyceroyl phosphate. D-Glyceraldehyde 3-phosphate + Orthophosphate + NAD+ <=> 3-Phospho-D-glyceroyl phosphate + NADH + H+ (R01061, EC 1.2.1.12). Catalysed by glyceraldehyde 3-phosphate dehydrogenase (phosphorylating): SD55_0721.
- D-Ribose 5-phosphate <=> 5-Phospho-alpha-D-ribose 1-diphosphate. ATP + D-Ribose 5-phosphate <=> AMP + 5-Phospho-alpha-D-ribose 1-diphosphate (R01049, EC 2.7.6.1). Catalysed by ribose-phosphate pyrophosphokinase: SD55_0128, prsA1 (SD55_0217).
- D-Ribose 5-phosphate <=> D-Ribulose 5-phosphate (R01056, EC 5.3.1.6). Catalysed by ribose 5-phosphate isomerase A: rpiA (SD55_0612).
- 2,3,4,5-Tetrahydrodipicolinate <=> N-Acetyl-L-2-amino-6-oxopimelate. 2,3,4,5-Tetrahydrodipicolinate + Acetyl-CoA + H2O <=> N-Acetyl-L-2-amino-6-oxopimelate + CoA (R04364, EC 2.3.1.89). Catalysed by tetrahydrodipicolinate N-acetyltransferase: dapD (SD55_0874).
- L-Arginine <=> Urea + L-Ornithine. L-Arginine + H2O <=> L-Ornithine + Urea (R00551, EC 3.5.3.1). Catalysed by arginase: SD55_1035.
- (S)-Malate <=> Fumarate. (S)-Malate <=> Fumarate + H2O (R01082, EC 4.2.1.2). Catalysed by fumarate hydratase, class II: fumC (SD55_0928).
- D-Glucose 1-phosphate <=> alpha-D-Glucose 6-phosphate (R00959, EC 5.4.2.2). Catalysed by phosphoglucomutase: SD55_0709.
- alpha-D-Glucose 6-phosphate <=> beta-D-Glucose 6-phosphate (R02739, EC 5.3.1.9). Catalysed by glucose-6-phosphate isomerase: pgi (SD55_0770).
- beta-D-Glucose 6-phosphate <=> D-Glucono-1,5-lactone 6-phosphate. beta-D-Glucose 6-phosphate + NADP+ <=> D-Glucono-1,5-lactone 6-phosphate + NADPH + H+ (R02736, EC 1.1.1.363, 1.1.1.49). Catalysed by glucose-6-phosphate 1-dehydrogenase: SD55_0409.
- D-Glucono-1,5-lactone 6-phosphate <=> 6-Phospho-D-gluconate. D-Glucono-1,5-lactone 6-phosphate + H2O <=> 6-Phospho-D-gluconate (R02035, EC 3.1.1.31). Catalysed by 6-phosphogluconolactonase: SD55_0677.
- 6-Phospho-D-gluconate <=> D-Ribulose 5-phosphate. 6-Phospho-D-gluconate + NADP+ <=> D-Ribulose 5-phosphate + CO2 + NADPH + H+ (R01528, EC 1.1.1.44). Catalysed by 6-phosphogluconate dehydrogenase: SD55_1961.
- 6-Phospho-D-gluconate <=> D-Ribulose 5-phosphate. 6-Phospho-D-gluconate + NAD+ <=> D-Ribulose 5-phosphate + CO2 + NADH + H+ (R10221, EC 1.1.1.343). Catalysed by 6-phosphogluconate dehydrogenase: SD55_1961.
- beta-D-Glucose 6-phosphate <=> D-Glucono-1,5-lactone 6-phosphate. beta-D-Glucose 6-phosphate + NAD+ <=> D-Glucono-1,5-lactone 6-phosphate + NADH + H+ (R10907, EC 1.1.1.363). Catalysed by glucose-6-phosphate 1-dehydrogenase: SD55_0409.
- alpha-D-Glucose 6-phosphate <=> beta-D-Fructose 6-phosphate (R02740, EC 5.3.1.9). Catalysed by glucose-6-phosphate isomerase: pgi.
- alpha-D-Glucose 6-phosphate <=> D-Fructose 6-phosphate (R13199, EC 5.3.1.9). Catalysed by glucose-6-phosphate isomerase: pgi.
- D-Glucose 1-phosphate <=> D-Glucose 6-phosphate (R08639, EC 5.4.2.2). Catalysed by phosphoglucomutase: SD55_0709.
- D-Gluconic acid <=> 6-Phospho-D-gluconate. ATP + D-Gluconic acid <=> ADP + 6-Phospho-D-gluconate (R01737, EC 2.7.1.12). Catalysed by gluconokinase: SD55_0350.
- D-Glucose 6-phosphate <=> D-Fructose 6-phosphate (R00771, EC 5.3.1.9). Catalysed by glucose-6-phosphate isomerase: pgi.
- Starch <=> D-Glucose 1-phosphate. Starch + Orthophosphate <=> Amylose + D-Glucose 1-phosphate (R02111, EC 2.4.1.1). Catalysed by glycogen phosphorylase: SD55_0707; pullulanase: amyX (SD55_1713).
- AMP <=> ADP. ATP + AMP <=> 2 ADP (R00127, EC 2.7.4.3). Catalysed by adenylate kinase: adk (SD55_0306).
- IMP <=> 1-(5'-Phosphoribosyl)-5-formamido-4-imidazolecarboxamide. IMP + H2O <=> 1-(5'-Phosphoribosyl)-5-formamido-4-imidazolecarboxamide (R01127, EC 3.5.4.10). Catalysed by phosphoribosylaminoimidazolecarboxamide formyltransferase / IMP cyclohydrolase: purH (SD55_1555).
- IMP <=> Xanthosine 5'-phosphate. IMP + NAD+ + H2O <=> Xanthosine 5'-phosphate + NADH + H+ (R01130, EC 1.1.1.205). Catalysed by IMP dehydrogenase: SD55_0191.
- Xanthosine 5'-phosphate <=> Xanthine. Xanthosine 5'-phosphate + Diphosphate <=> Xanthine + 5-Phospho-alpha-D-ribose 1-diphosphate (R02142, EC 2.4.2.22, 2.4.2.8). Catalysed by hypoxanthine phosphoribosyltransferase: hprT (SD55_0636); xanthine phosphoribosyltransferase: SD55_0232.
- L-Asparagine <=> L-Aspartate. ATP + L-Aspartate + Ammonia <=> AMP + Diphosphate + L-Asparagine (R00483, EC 6.3.1.1). Catalysed by aspartate--ammonia ligase: asnA (SD55_1888).
- L-Asparagine <=> L-Aspartate. L-Asparagine + H2O <=> L-Aspartate + Ammonia (R00485, EC 3.5.1.1). Catalysed by L-asparaginase: ansA (SD55_1689).
- L-Asparagine <=> L-Aspartate. ATP + L-Aspartate + L-Glutamine + H2O <=> AMP + Diphosphate + L-Asparagine + L-Glutamate (R00578, EC 6.3.5.4). Catalysed by asparagine synthase (glutamine-hydrolysing): asnH (SD55_0155).
- (S)-Lactate <=> Pyruvate. (S)-Lactate + NAD+ <=> Pyruvate + NADH + H+ (R00703, EC 1.1.1.27). Catalysed by L-lactate dehydrogenase: ldh1 (SD55_0262), ldh2 (SD55_0931), SD55_1489.
- Ethanol <=> Acetaldehyde. Ethanol + NAD+ <=> Acetaldehyde + NADH + H+ (R00754, EC 1.1.1.1). Catalysed by acetaldehyde dehydrogenase / alcohol dehydrogenase: adhE (SD55_0488).
- 5-Phosphoribosylamine <=> 5-Phospho-alpha-D-ribose 1-diphosphate. 5-Phosphoribosylamine + Diphosphate + L-Glutamate <=> L-Glutamine + 5-Phospho-alpha-D-ribose 1-diphosphate + H2O (R01072, EC 2.4.2.14). Catalysed by amidophosphoribosyltransferase: purL1 (SD55_1558).
- L-Leucine <=> 4-Methyl-2-oxopentanoate. L-Leucine + 2-Oxoglutarate <=> 4-Methyl-2-oxopentanoate + L-Glutamate (R01090, EC 2.6.1.42). Catalysed by branched-chain amino acid aminotransferase: ilvE.
- alpha-D-Glucose <=> beta-D-Glucose (R01602, EC 5.1.3.3). Catalysed by aldose 1-epimerase: galM (SD55_1435).
- Apo-[acyl-carrier protein] <=> Acyl-carrier protein. CoA + Apo-[acyl-carrier protein] <=> Adenosine 3',5'-bisphosphate + Acyl-carrier protein (R01625, EC 2.7.8.7). Catalysed by holo-[acyl-carrier protein] synthase: acpS (SD55_0259).
- N6-Acetyl-LL-2,6-diaminoheptanedioate <=> LL-2,6-Diaminoheptanedioate. N6-Acetyl-LL-2,6-diaminoheptanedioate + H2O <=> Acetate + LL-2,6-Diaminoheptanedioate (R02733, EC 3.5.1.47). Catalysed by N-acetyldiaminopimelate deacetylase: SD55_0875.
- 5-Phosphoribosylamine <=> 5'-Phosphoribosylglycinamide. ATP + 5-Phosphoribosylamine + Glycine <=> ADP + Orthophosphate + 5'-Phosphoribosylglycinamide (R04144, EC 6.3.4.13). Catalysed by phosphoribosylamine---glycine ligase: purD (SD55_1554).
- 5'-Phosphoribosylglycinamide <=> 5'-Phosphoribosyl-N-formylglycinamide. 10-Formyltetrahydrofolate + 5'-Phosphoribosylglycinamide <=> Tetrahydrofolate + 5'-Phosphoribosyl-N-formylglycinamide (R04325, EC 2.1.2.2). Catalysed by phosphoribosylglycinamide formyltransferase 1: purN (SD55_1556).
- 5'-Phosphoribosyl-N-formylglycinamide <=> 2-(Formamido)-N1-(5'-phosphoribosyl)acetamidine. ATP + 5'-Phosphoribosyl-N-formylglycinamide + L-Glutamine + H2O <=> ADP + Orthophosphate + 2-(Formamido)-N1-(5'-phosphoribosyl)acetamidine + L-Glutamate (R04463, EC 6.3.5.3). Catalysed by phosphoribosylformylglycinamidine synthase subunit PurS: purS (SD55_1561); phosphoribosylformylglycinamidine synthase subunit PurQ / glutaminase: purQ; phosphoribosylformylglycinamidine synthase subunit PurL: purL2 (SD55_1559).
- 2-(Formamido)-N1-(5'-phosphoribosyl)acetamidine <=> Aminoimidazole ribotide. ATP + 2-(Formamido)-N1-(5'-phosphoribosyl)acetamidine <=> ADP + Orthophosphate + Aminoimidazole ribotide (R04208, EC 6.3.3.1). Catalysed by phosphoribosylformylglycinamidine cyclo-ligase: purM (SD55_1557).
- Aminoimidazole ribotide <=> 5-Carboxyamino-1-(5-phospho-D-ribosyl)imidazole. ATP + Aminoimidazole ribotide + HCO3- <=> ADP + Orthophosphate + 5-Carboxyamino-1-(5-phospho-D-ribosyl)imidazole (R07404, EC 6.3.4.18). Catalysed by 5-(carboxyamino)imidazole ribonucleotide synthase: purK (SD55_1563).
- 5-Carboxyamino-1-(5-phospho-D-ribosyl)imidazole <=> 1-(5-Phospho-D-ribosyl)-5-amino-4-imidazolecarboxylate (R07405, EC 5.4.99.18). Catalysed by 5-(carboxyamino)imidazole ribonucleotide mutase: purE (SD55_1564).
- 1-(5-Phospho-D-ribosyl)-5-amino-4-imidazolecarboxylate <=> 1-(5'-Phosphoribosyl)-5-amino-4-(N-succinocarboxamide)-imidazole. ATP + 1-(5-Phospho-D-ribosyl)-5-amino-4-imidazolecarboxylate + L-Aspartate <=> ADP + Orthophosphate + 1-(5'-Phosphoribosyl)-5-amino-4-(N-succinocarboxamide)-imidazole (R04591, EC 6.3.2.6). Catalysed by phosphoribosylaminoimidazole-succinocarboxamide synthase: purC (SD55_1562).
- 1-(5'-Phosphoribosyl)-5-amino-4-(N-succinocarboxamide)-imidazole <=> 1-(5'-Phosphoribosyl)-5-amino-4-imidazolecarboxamide. 1-(5'-Phosphoribosyl)-5-amino-4-(N-succinocarboxamide)-imidazole <=> Fumarate + 1-(5'-Phosphoribosyl)-5-amino-4-imidazolecarboxamide (R04559, EC 4.3.2.2). Catalysed by adenylosuccinate lyase: purB (SD55_1881).
- 1-(5'-Phosphoribosyl)-5-amino-4-imidazolecarboxamide <=> 1-(5'-Phosphoribosyl)-5-formamido-4-imidazolecarboxamide. 10-Formyltetrahydrofolate + 1-(5'-Phosphoribosyl)-5-amino-4-imidazolecarboxamide <=> Tetrahydrofolate + 1-(5'-Phosphoribosyl)-5-formamido-4-imidazolecarboxamide (R04560, EC 2.1.2.3). Catalysed by phosphoribosylaminoimidazolecarboxamide formyltransferase / IMP cyclohydrolase: purH.
- N6-Acetyl-LL-2,6-diaminoheptanedioate <=> N-Acetyl-L-2-amino-6-oxopimelate. N6-Acetyl-LL-2,6-diaminoheptanedioate + 2-Oxoglutarate <=> N-Acetyl-L-2-amino-6-oxopimelate + L-Glutamate (R04467, EC 2.6.1.-). Catalysed by aminotransferase: SD55_0955.
- Links Sinigrin and Sinigrin-6-phosphate. Sinigrin + Protein N(pi)-phospho-L-histidine <=> Sinigrin-6-phosphate + Protein histidine (R13791, EC 2.7.1.-). Catalysed by beta-glucoside PTS system EIICBA component: SD55_1454.
- D-Fructose <=> D-Fructose 6-phosphate. ATP + D-Fructose <=> ADP + D-Fructose 6-phosphate (R00760, EC 2.7.1.4). Catalysed by fructokinase: SD55_0015.
- Sucrose <=> D-Fructose. Sucrose + H2O <=> D-Fructose + D-Glucose (R00801, EC 3.2.1.26). Catalysed by beta-fructofuranosidase: scrB (SD55_0397), bfrA (SD55_0529).
- Sinigrin-6-phosphate + H2O <=> Allyl isothiocyanate + Sulfate + D-Glucose 6-phosphate (R13792, EC 3.2.1.86). Catalysed by 6-phospho-beta-glucosidase: SD55_0218, SD55_1349.

## Other genes on the map
- plsX (SD55_1299): phosphate acyltransferase [K03621; EC 2.3.1.274]

Name of this pathway: Biosynthesis of secondary metabolites - Lactobacillus acidophilus FSI4
KEGG pathway laf01110
Class: Pathway map

## Modules complete in this genome
- Cysteine biosynthesis, serine => cysteine (M00021)
- C10-C20 isoprenoid biosynthesis, bacteria (M00364)
- Threonine biosynthesis, aspartate => homoserine => threonine (M00018)
